GCA_000026225.1 (dienerlab/2026_strain_course): staphyloferrin A biosynthesis
Organism: an organism or community that the file does not name
5 reactions and 6 genes.

- L-Glutamine ⇌ D-Glutamine in the cytosol. glutamine racemase (EC 5.1.1.10, 5.1.1.1), encoded by CU928158_2_1332 or CU928158_2_1666 or CU928158_2_2802 or CU928158_2_3356 or CU928158_2_3611 or CU928158_2_3916. KEGG R00579; MetaNetX MNXR106589.
- L-Serine ⇌ D-Serine in the cytosol. serine racemase (EC 5.1.1.10, 5.1.1.1), encoded by CU928158_2_1332 or CU928158_2_1666 or CU928158_2_2802 or CU928158_2_3356 or CU928158_2_3611 or CU928158_2_3916. KEGG R00589; MetaNetX MNXR104348.
- Ornithine ⇌ D-Ornithine in the cytosol. ornithine racemase (EC 5.1.1.10, 5.1.1.1), encoded by CU928158_2_1332 or CU928158_2_1666 or CU928158_2_2802 or CU928158_2_3356 or CU928158_2_3611 or CU928158_2_3916. KEGG R00672; MetaNetX MNXR106636.
- L-Cysteine ⇌ D-Cysteine in the cytosol. 2-Amino-3-mercaptopropionic acid racemase (EC 5.1.1.10, 5.1.1.1), encoded by CU928158_2_1332 or CU928158_2_1666 or CU928158_2_2802 or CU928158_2_3356 or CU928158_2_3611 or CU928158_2_3916. KEGG R00903; MetaNetX MNXR106740.
- L-Amino acid ⇌ D-Amino acid in the cytosol. amino-acid racemase (EC 5.1.1.10, 5.1.1.1), encoded by CU928158_2_1332 or CU928158_2_1666 or CU928158_2_2802 or CU928158_2_3356 or CU928158_2_3611 or CU928158_2_3916. KEGG R01265; MetaNetX MNXR106895.

Genes: CU928158_2_1332, CU928158_2_1666, CU928158_2_2802, CU928158_2_3356, CU928158_2_3611, CU928158_2_3916